One subsystem of Lactobacillus plantarum strain TMW 1.1623 (Tjmoutinho/Lactobacillus), a genome-scale metabolic model of Lactiplantibacillus plantarum: 7 reactions and 8 genes.
The model file names no subsystems; reactions are grouped by the subsystem or pathway that their identifiers have in BiGG, VMH, KEGG or MetaCyc, so a group may be only a fragment of its pathway.

- NAD + Sorbitol 6-phosphate <=> NADH + H+ + D-fructose-6-phosphate in the cytosol. D-sorbitol-6-phosphate:NAD 2-oxidoreductase (EC 1.1.1.140), encoded by 1590_._472_._peg_._3051 or 1590_._472_._peg_._3051.
- ATP + L-Fucose <=> ADP + H+ + L-Fucose 1-phosphate in the cytosol. ATP:6-deoxy-L-galactose 1-phosphotransferase (EC 2.7.1.52), encoded by 1590_._472_._peg_._1772.
- ATP + D-Fructose <=> ADP + H+ + D-fructose-1-phosphate in the cytosol. ATP:D-fructose 1-phosphotransferase (EC 2.7.1.3), encoded by 1590_._472_._peg_._731.
- ATP + D-fructose-1-phosphate <=> ADP + H+ + D-fructose-1,6-bisphosphate in the cytosol. ATP:D-fructose-1-phosphate 6-phosphotransferase (EC 2.7.1.56), encoded by 1590_._472_._peg_._1772 or 1590_._472_._peg_._2956.
- D-fructose-1-phosphate <=> Glycerone-phosphate + D-Glyceraldehyde in the cytosol. D-Fructose 1-phosphate D-glyceraldehyde-3-phosphate-lyase (EC 4.1.2.13), encoded by 1590_._472_._peg_._278.
- L-Rhamnulose 1-phosphate <=> Glycerone-phosphate + L-Lactaldehyde in the cytosol. L-Rhamnulose-1-phosphate lactaldehyde-lyase (EC 4.1.2.19), encoded by 1590_._472_._peg_._2240 or 1590_._472_._peg_._3020.
- ATP + D-Glyceraldehyde <=> ADP + H+ + Glyceraldehyde3-phosphate in the cytosol. ATP:D-glyceraldehyde 3-phosphotransferase (EC 2.7.1.28), encoded by 1590_._472_._peg_._2775.

Genes: 1590_._472_._peg_._2775, 1590_._472_._peg_._1772, 1590_._472_._peg_._2956, 1590_._472_._peg_._3051, 1590_._472_._peg_._731, 1590_._472_._peg_._278, 1590_._472_._peg_._2240, 1590_._472_._peg_._3020

Subsystem: Fructose and mannose metabolism